Cardiolipin Biosynthesis CL(18:1(9Z)/18:1(9Z)/22:5(4Z,7Z,10Z,13Z,16Z)/16:1(9Z)) (SMP0029068, PW029945)

Organism: Homo sapiens
Category: Metabolite Pathway / Metabolic

Description:
Cardiolipin (CL) is an important component of the inner mitochondrial membrane where it constitutes about 20% of the total lipid composition. It is essential for the optimal function of numerous enzymes that are involved in mitochondrial energy metabolism. (Wikipedia) Cardiolipin biosynthesis occurs mainly in the mitochondria, but there also exists an alternative synthesis route for CDP-diacylglycerol that takes place in the endoplasmic reticulum. This second route may supplement this pathway. All membrane-localized enzymes are coloured dark green in the image. First, dihydroxyacetone phosphate (or glycerone phosphate) from glycolysis is used by the cytosolic enzyme glycerol-3-phosphate dehydrogenase [NAD(+)] to synthesize sn-glycerol 3-phosphate. Second, the mitochondrial outer membrane enzyme glycerol-3-phosphate acyltransferase esterifies an acyl-group to the sn-1 position of sn-glycerol 3-phosphate to form 1-acyl-sn-glycerol 3-phosphate (lysophosphatidic acid or LPA). Third, the enzyme 1-acyl-sn-glycerol-3-phosphate acyltransferase converts LPA into phosphatidic acid (PA or 1,2-diacyl-sn-glycerol 3-phosphate) by esterifying an acyl-group to the sn-2 position of the glycerol backbone. PA is then transferred to the inner mitochondrial membrane to continue cardiolipin synthesis. Fourth, magnesium-dependent phosphatidate cytidylyltransferase catalyzes the conversion of PA into CDP-diacylglycerol. Fifth, CDP-diacylglycerol--glycerol-3-phosphate 3-phosphatidyltransferase synthesizes phosphatidylglycerophosphate (PGP). Sixth, phosphatidylglycerophosphatase and protein-tyrosine phosphatase dephosphorylates PGP to form phosphatidylglycerol (PG). Last, cardiolipin synthase catalyzes the synthesis of cardiolipin by transferring a phosphatidyl group from a second CDP-diacylglycerol to PG. It requires a divalent metal cation cofactor.

Reactions:
1. NADH + Dihydroxyacetone phosphate + Hydrogen Ion => NAD + Glycerol 3-phosphate; catalyst: Glycerol-3-phosphate dehydrogenase [NAD(+)], cytoplasmic (GPD1)
2. Oleoyl-CoA + Glycerol 3-phosphate => Coenzyme A + LPA(18:1(9Z)/0:0); catalyst: Glycerol-3-phosphate acyltransferase 1, mitochondrial (GPAM)
3. LPA(18:1(9Z)/0:0) + Oleoyl-CoA => Coenzyme A + PA(18:1(9Z)/18:1(9Z)); catalyst: 1-acyl-sn-glycerol-3-phosphate acyltransferase epsilon (AGPAT5)
4. Cytidine triphosphate + PA(18:1(9Z)/18:1(9Z)) => CDP-DG(18:1(9Z)/18:1(9Z)) + Pyrophosphate; catalyst: Phosphatidate cytidylyltransferase 2 (CDS2); EC 2.7.7.41
5. CDP-DG(18:1(9Z)/18:1(9Z)) + Glycerol 3-phosphate => Cytidine monophosphate + PGP(18:1(9Z)/18:1(9Z)); catalyst: CDP-diacylglycerol--glycerol-3-phosphate 3-phosphatidyltransferase, mitochondrial (PGS1); EC 2.7.8.5
6. Water + PGP(18:1(9Z)/18:1(9Z)) => PG(18:1(9Z)/18:1(9Z)) + Phosphate; catalyst: Phosphatidylglycerophosphatase and protein-tyrosine phosphatase 1 (PTPMT1)
7. CDP-DG(22:5(4Z,7Z,10Z,13Z,16Z)/16:1(9Z)) + PG(18:1(9Z)/18:1(9Z)) => Cytidine monophosphate + CL(18:1(9Z)/18:1(9Z)/22:5(4Z,7Z,10Z,13Z,16Z)/16:1(9Z)); catalyst: Cardiolipin synthase (CRLS1)

Linked pathways:
Glycolysis via Dihydroxyacetone phosphate

Proteins:
Phosphatidate cytidylyltransferase 2 (CDS2, O95674); Cardiolipin synthase (CRLS1, Q9UJA2); CDP-diacylglycerol--glycerol-3-phosphate 3-phosphatidyltransferase, mitochondrial (PGS1, Q32NB8); Glycerol-3-phosphate acyltransferase 1, mitochondrial (GPAM, Q9HCL2); Glycerol-3-phosphate dehydrogenase [NAD(+)], cytoplasmic (GPD1, P21695); Phosphatidylglycerophosphatase and protein-tyrosine phosphatase 1 (PTPMT1, Q8WUK0); 1-acyl-sn-glycerol-3-phosphate acyltransferase epsilon (AGPAT5, Q9NUQ2)

Metabolites:
CDP-DG(18:1(9Z)/18:1(9Z)); CDP-DG(22:5(4Z,7Z,10Z,13Z,16Z)/16:1(9Z)); CL(18:1(9Z)/18:1(9Z)/22:5(4Z,7Z,10Z,13Z,16Z)/16:1(9Z)); Coenzyme A; Cytidine monophosphate; Cytidine triphosphate; Dihydroxyacetone phosphate; Glycerol 3-phosphate; Hydrogen Ion; LPA(18:1(9Z)/0:0); NAD; NADH; Oleoyl-CoA; PA(18:1(9Z)/18:1(9Z)); PG(18:1(9Z)/18:1(9Z)); PGP(18:1(9Z)/18:1(9Z)); Phosphate; Pyrophosphate; Water

References:
PMID 16678169, PMID 21173190, PMID 22409430, PMID 18238778, PMID 16460752, PMID 24549054, PMID 7772607, PMID 14702039, PMID 17974005